One subsystem of iEC1364_W_p_coumarate (ivanmm25/FLYCOP_tools), a genome-scale metabolic model of an organism or community that the file does not name: 4 reactions and 4 genes.
The model file names no subsystems; reactions are grouped by the subsystem or pathway that their identifiers have in BiGG, VMH, KEGG or MetaCyc, so a group may be only a fragment of its pathway.

1. Glyoxalate carboligase, EC 4.1.1.47
   H+ + 2 Glyoxylate -> CO2 + 2-Hydroxy-3-oxopropanoate  (cytosol)
   Genes: ECW_m0579

2. Glycerate kinase, EC 2.7.1.31
   ATP + (R)-Glycerate -> ADP + H+ + 3-Phospho-D-glycerate  (cytosol)
   Genes: ECW_m0585

3. Glycolate dehydrogenase (NAD), EC 1.1.1.26, 1.1.1.29, 1.1.1.79
   NADH + H+ + Glyoxylate -> NAD+ + Glycolate  (cytosol)
   Genes: ECW_m3825 or ECW_m1141

4. Glycolate dehydrogenase (NADP), EC 1.1.1.79
   H+ + NADPH + Glyoxylate -> NADP+ + Glycolate  (cytosol)
   Genes: ECW_m1141 or ECW_m3825

Subsystem: Glyoxylate Metabolism